Rectum.out.p_ctg.gfa.seq.fa.len.circular.fa.179 (ParkinsonLab/ChickenGIT_modeling): UMP biosynthesis II
Organism: an organism or community that the file does not name
11 reactions and 6 genes.

1. hydrogen-carbonate:L-glutamine amido-ligase (ADP-forming, carbamate-phosphorylating) (rxn00414_c0), EC 6.3.5.5, 2.7.2.9
   H2O + 2 ATP + L-Glutamine + H2CO3 => Phosphate + 2 H+ + 2 ADP + Carbamoylphosphate + L-Glutamate  (cytosol)
   Genes: Rectum_out_p_ctg_gfa_seq_fa_len_circular_1816423_1813247 and Rectum_out_p_ctg_gfa_seq_fa_len_circular_1817514_1816417

2. Carbamoyl-phosphate:L-aspartate carbamoyltransferase (rxn01018_c0), EC 2.1.3.2
   Carbamoylphosphate + L-Aspartate <=> Phosphate + H+ + N-Carbamoyl-L-aspartate  (cytosol)
   Genes: Rectum_out_p_ctg_gfa_seq_fa_len_circular_315179_314265

3. (S)-Dihydroorotate amidohydrolase (rxn01465_c0), EC 3.5.2.3
   H2O + S-Dihydroorotate <=> H+ + N-Carbamoyl-L-aspartate  (cytosol)
   Genes: Rectum_out_p_ctg_gfa_seq_fa_len_circular_706555_707814

4. rxn07456 (rxn07456_c0), EC 6.3.5.5, 2.7.2.9
   2 ATP + NH3 + H2CO3 => Phosphate + 2 H+ + 2 ADP + Carbamoylphosphate  (cytosol)
   Genes: Rectum_out_p_ctg_gfa_seq_fa_len_circular_1816423_1813247 and Rectum_out_p_ctg_gfa_seq_fa_len_circular_1817514_1816417

5. (S)-dihydroorotate:quinone oxidoreductase (rxn08335_c0), EC 1.3.98.1, 1.3.3.1
   S-Dihydroorotate + Ubiquinone-8 => Orotate + Ubiquinol-8  (cytosol)

6. Orotidine-5'-phosphate:diphosphate phospho-alpha-D-ribosyl-transferase (rxn01362_c0), EC 2.4.2.10
   Orotate + PRPP => PPi + H+ + Orotidylic acid  (cytosol)

7. orotidine-5'-phosphate carboxy-lyase (UMP-forming) (rxn00710_c0), EC 4.1.1.23
   H+ + Orotidylic acid => CO2 + UMP  (cytosol)
   Genes: Rectum_out_p_ctg_gfa_seq_fa_len_circular_708540_709466

8. dihydroorotic acid (menaquinone-8) (rxn08336_c0), EC 1.3.98.1, 1.3.3.1
   S-Dihydroorotate + Menaquinone 8 => Orotate + Menaquinol 8  (cytosol)
   Genes: Rectum_out_p_ctg_gfa_seq_fa_len_circular_710285_711190

9. 5-fluorouridine monophosphate:diphosphate phospho-alpha-D-ribosyl-transferase (rxn11759_c0), EC 2.4.2.10
   PRPP + 5-FU => PPi + 5-Fluorouridine monophosphate  (cytosol)

10. Fumarate dependent DHORD (rxn13251_c0), EC 1.3.98.1, 1.3.3.1
   S-Dihydroorotate + Fumarate => Orotate + Succinate  (cytosol)
   Genes: Rectum_out_p_ctg_gfa_seq_fa_len_circular_710285_711190

11. Dihydroorotate dehydrogenase (rxn27812_c0), EC 1.3.98.1, 1.3.3.1
   O2 + S-Dihydroorotate => H2O2 + Orotate  (cytosol)
   Genes: Rectum_out_p_ctg_gfa_seq_fa_len_circular_710285_711190

Genes: Rectum_out_p_ctg_gfa_seq_fa_len_circular_1816423_1813247, Rectum_out_p_ctg_gfa_seq_fa_len_circular_1817514_1816417, Rectum_out_p_ctg_gfa_seq_fa_len_circular_708540_709466, Rectum_out_p_ctg_gfa_seq_fa_len_circular_315179_314265, Rectum_out_p_ctg_gfa_seq_fa_len_circular_706555_707814, Rectum_out_p_ctg_gfa_seq_fa_len_circular_710285_711190